One subsystem of EMBL GEMs Alistipes obesi, a genome-scale metabolic model of Alistipes obesi: 15 reactions and 9 genes.
The model file names no subsystems; reactions are grouped by the subsystem or pathway that their identifiers have in BiGG, VMH, KEGG or MetaCyc, so a group may be only a fragment of its pathway.

- H+ + 2 Pyruvate → (S)-2-Acetolactate + CO2 in the cytosol. Acetolactate synthase (EC 2.2.1.6), encoded by WP_019130046.1 and ilvN.
- (R)-2,3-Dihydroxy-3-methylbutanoate + Nicotinamide adenine dinucleotide phosphate ⇌ (S)-2-Acetolactate + H+ + Nicotinamide adenine dinucleotide phosphate - reduced in the cytosol. Ketol-acid reductoisomerase (2,3-dihydroxy-3-methylbutanoate) (EC 1.1.1.86), no gene assigned.
- (R)-2,3-Dihydroxy-3-methylbutanoate → 3-Methyl-2-oxobutanoate + H2O in the cytosol. Dihydroxy-acid dehydratase (2,3-dihydroxy-3-methylbutanoate) (EC 4.2.1.9), encoded by ilvD.
- 3-Methyl-2-oxobutanoate + Acetyl-CoA + H2O → 3-Carboxy-3-hydroxy-4-methylpentanoate + Coenzyme A + H+ in the cytosol. 2-isopropylmalate synthase (EC 2.3.3.13), encoded by WP_026074822.1.
- 2-Isopropylmaleate + H2O ⇌ 3-Carboxy-3-hydroxy-4-methylpentanoate in the cytosol. 2-isopropylmalate hydratase (EC 4.2.1.33), encoded by WP_019130042.1 or (WP_019130042.1 and leuD).
- 2-Oxoglutarate + L-Valine ⇌ 3-Methyl-2-oxobutanoate + L-Glutamate in the cytosol. Valine transaminase (EC 2.6.1.6), encoded by FMF02_RS05675.
- 2-Oxoglutarate + L-Isoleucine ⇌ (S)-3-Methyl-2-oxopentanoate + L-Glutamate in the cytosol. Isoleucine transaminase (EC 2.6.1.42), encoded by FMF02_RS05675.
- 2-Oxoglutarate + L-Leucine ⇌ 4-Methyl-2-oxopentanoate + L-Glutamate in the cytosol. Leucine transaminase (EC 2.6.1.67), encoded by FMF02_RS05675.
- 3-Carboxy-2-hydroxy-4-methylpentanoate + Nicotinamide adenine dinucleotide → 3-Carboxy-4-methyl-2-oxopentanoate + H+ + Nicotinamide adenine dinucleotide - reduced in the cytosol. 3-isopropylmalate dehydrogenase (EC 1.1.1.85), encoded by leuB.
- 3-Carboxy-4-methyl-2-oxopentanoate + H+ → 4-Methyl-2-oxopentanoate + CO2 in the cytosol. 2-Oxo-4-methyl-3-carboxypentanoate decarboxylation (EC 1.1.1.85), spontaneous (no gene).
- 3-Carboxy-2-hydroxy-4-methylpentanoate ⇌ 2-Isopropylmaleate + H2O in the cytosol. 3-isopropylmalate dehydratase (EC 4.2.1.33), encoded by WP_019130042.1 or (WP_019130042.1 and leuD).
- L-Threonine → 2-Oxobutanoate + Ammonium in the cytosol. L-threonine deaminase (EC 4.3.1.19), encoded by WP_019131501.1.
- 2-Oxobutanoate + H+ + Pyruvate → (S)-2-Aceto-2-hydroxybutanoate + CO2 in the cytosol. 2-aceto-2-hydroxybutanoate synthase (EC 2.2.1.6), encoded by WP_019130046.1 and ilvN.
- (S)-2-Aceto-2-hydroxybutanoate + H+ + Nicotinamide adenine dinucleotide phosphate - reduced ⇌ (R)-2,3-Dihydroxy-3-methylpentanoate + Nicotinamide adenine dinucleotide phosphate in the cytosol. Ketol-acid reductoisomerase (2-Acetolactate) (EC 1.1.1.86), no gene assigned.
- (R)-2,3-Dihydroxy-3-methylpentanoate → (S)-3-Methyl-2-oxopentanoate + H2O in the cytosol. Dihydroxy-acid dehydratase (2,3-dihydroxy-3-methylpentanoate) (EC 4.2.1.9), encoded by ilvD.

Subsystem: Valine, leucine, and isoleucine metabolism